Cardiolipin Biosynthesis CL(14:0/22:5(7Z,10Z,13Z,16Z,19Z)/22:5(7Z,10Z,13Z,16Z,19Z)/18:2(9Z,12Z)) (SMP0299336)

Organism: Mus musculus
Category: Metabolite Pathway / Metabolic

Description:
Cardiolipin (CL) is an important component of the inner mitochondrial membrane where it constitutes about 20% of the total lipid composition. It is essential for the optimal function of numerous enzymes that are involved in mitochondrial energy metabolism (Wikipedia). Cardiolipin biosynthesis occurs mainly in the mitochondria, but there also exists an alternative synthesis route for CDP-diacylglycerol that takes place in the endoplasmic reticulum. This second route may supplement this pathway. All membrane-localized enzymes are coloured dark green in the image. First, dihydroxyacetone phosphate (or glycerone phosphate) from glycolysis is used by the cytosolic enzyme glycerol-3-phosphate dehydrogenase [NAD(+)] to synthesize sn-glycerol 3-phosphate. Second, the mitochondrial outer membrane enzyme glycerol-3-phosphate acyltransferase esterifies an acyl-group to the sn-1 position of sn-glycerol 3-phosphate to form 1-acyl-sn-glycerol 3-phosphate (lysophosphatidic acid or LPA). Third, the enzyme 1-acyl-sn-glycerol-3-phosphate acyltransferase converts LPA into phosphatidic acid (PA or 1,2-diacyl-sn-glycerol 3-phosphate) by esterifying an acyl-group to the sn-2 position of the glycerol backbone. PA is then transferred to the inner mitochondrial membrane to continue cardiolipin synthesis. Fourth, magnesium-dependent phosphatidate cytidylyltransferase catalyzes the conversion of PA into CDP-diacylglycerol. Fifth, CDP-diacylglycerol--glycerol-3-phosphate 3-phosphatidyltransferase synthesizes phosphatidylglycerophosphate (PGP). Sixth, phosphatidylglycerophosphatase and protein-tyrosine phosphatase dephosphorylates PGP to form phosphatidylglycerol (PG). Last, cardiolipin synthase catalyzes the synthesis of cardiolipin by transferring a phosphatidyl group from a second CDP-diacylglycerol to PG. It requires a divalent metal cation cofactor.

References:
PMID 3027100, PMID 3755721, PMID 3015943, PMID 1721057, PMID 16682971, PMID 16141072